A KEGG organism pathway
Organism: Arthrobacter alpinus R3.8 (Prokaryotes > Bacteria > Actinomycetota > Arthrobacter)
Genes are placed on KEGG's reference pathway by orthology. The organism may not use every step.

[Reactions]
Formaldehyde => Formate. Formaldehyde + NAD+ + H2O <=> Formate + NADH + H+ (R00604, EC 1.2.1.46). Catalysed by glutathione-independent formaldehyde dehydrogenase: AOC05_15795.
Chloroacetaldehyde => Chloroacetic acid. Chloroacetaldehyde + NAD+ + H2O <=> Chloroacetic acid + NADH + H+ (R05286, EC 1.2.1.3). Catalysed by aldehyde dehydrogenase (NAD+): AOC05_07845, AOC05_00390, AOC05_00435, AOC05_00910, AOC05_01330.
trans-3-Chloro-2-propene-1-ol => trans-3-Chloroallyl aldehyde. trans-3-Chloro-2-propene-1-ol + NAD+ <=> trans-3-Chloroallyl aldehyde + NADH + H+ (R05233, EC 1.1.1.1). Catalysed by alcohol dehydrogenase, propanol-preferring: AOC05_03045.
trans-3-Chloroallyl aldehyde => trans-3-Chloroacrylic acid. trans-3-Chloroallyl aldehyde + H2O <=> trans-3-Chloroacrylic acid + 2 H+ (R05237, EC 1.2.1.3). Catalysed by aldehyde dehydrogenase (NAD+): AOC05_07845, AOC05_00390, AOC05_00435, AOC05_00910, AOC05_01330.
cis-3-Chloro-2-propene-1-ol => cis-3-Chloroallyl aldehyde. cis-3-Chloro-2-propene-1-ol + NAD+ <=> cis-3-Chloroallyl aldehyde + NADH + H+ (R05234, EC 1.1.1.1). Catalysed by alcohol dehydrogenase, propanol-preferring: AOC05_03045.
cis-3-Chloroallyl aldehyde => cis-3-Chloroacrylic acid. cis-3-Chloroallyl aldehyde + H2O <=> cis-3-Chloroacrylic acid + 2 H+ (R05238, EC 1.2.1.3). Catalysed by aldehyde dehydrogenase (NAD+): AOC05_07845, AOC05_00390, AOC05_00435, AOC05_00910, AOC05_01330.

This pathway is Chloroalkane and chloroalkene degradation - Arthrobacter alpinus R3.8.
KEGG pathway aaq00625
Class: Metabolism > Xenobiotics biodegradation and metabolism
